One subsystem of GeneralModelUpdatedV2 (HelikarLab/COMO), a genome-scale metabolic model of Homo sapiens: 9 reactions and 10 genes.

1. FAD Diphosphatase, EC 3.6.1.9
   Water + Flavin Adenine Dinucleotide Oxidized → 2 Proton + Flavin Mononucleotide + Adenosine Monophosphate  (cytosol)
   Genes: ENPP1 or ENPP3
   Evidence: PMID 1315502

2. Acid Phosphatase (FMN), EC 3.1.3.2
   Water + Flavin Mononucleotide → Orthophosphate + Riboflavin  (cytosol)
   Genes: ACP1 or ACP3 or ACP6 or ACP5
   Evidence: PMID 8522318
   Note: INVALID ECO TERM: IFH

3. Riboflavin Kinase, EC 2.7.1.26
   Adenosine Triphosphate + Riboflavin → Proton + Adenosine Diphosphate + Flavin Mononucleotide  (cytosol)
   Genes: RFK

4. FMN Adenylyltransferase, EC 2.7.7.2
   Proton + Adenosine Triphosphate + Flavin Mononucleotide → Diphosphate + Flavin Adenine Dinucleotide Oxidized  (cytosol)
   Genes: FLAD1
   Evidence: PMID 16643857, 17049878

5. RE3347C, EC 1.5.1.29
   Proton + Nicotinamide Adenine Dinucleotide - Reduced + Flavin Adenine Dinucleotide Oxidized → Nicotinamide Adenine Dinucleotide + Flavin Adenine Dinucleotide Reduced  (cytosol)
   Evidence: PMID 10620517

6. FAD Diphosphatase, EC 3.6.1.18, 3.6.1.9
   Water + Flavin Adenine Dinucleotide Oxidized → 2 Proton + Adenosine Monophosphate + Flavin Mononucleotide  (extracellular space)
   Genes: ENPP1

7. Ferroxidase, EC 1.16.3.1
   Oxygen + 4 Proton + 4 Iron (Fe2+) → 2 Water + 4 Iron (Fe3+)  (cytosol)
   Genes: HEPH

8. 5-Nucleotidase (dTMP), EC 3.1.3.35, 3.1.3.5, 3.1.3.89
   Water + Nicotinamide Ribotide → Orthophosphate + N-Ribosylnicotinamide  (cytosol)
   Evidence: PMID 21749716
   Note: taken from RBC model

9. FADH2:NADP+ Oxidoreductase, EC 1.5.1.30
   Proton + Nicotinamide Adenine Dinucleotide Phosphate - Reduced + Flavin Adenine Dinucleotide Oxidized → Nicotinamide Adenine Dinucleotide Phosphate + Flavin Adenine Dinucleotide Reduced  (cytosol)
   Genes: BLVRB
   Evidence: PMID 10620517

Subsystem: Vitamin B2 metabolism